A KEGG organism pathway
Organism: Marinobacter sp. MMG032 (Prokaryotes > Bacteria > other Gammaproteobacteria > Marinobacter)
Projected from a reference pathway through KEGG orthologs, so not all of it need apply to this organism.
Only part of this genome's gene assignments is listed here.

Reaction sequence 1 (genes listed for only part of it):
1. 5-Phospho-alpha-D-ribose 1-diphosphate + L-Glutamine => 5-Phosphoribosylamine. 5-Phosphoribosylamine + Diphosphate + L-Glutamate <=> L-Glutamine + 5-Phospho-alpha-D-ribose 1-diphosphate + H2O (R01072, EC 2.4.2.14). Catalysed by amidophosphoribosyltransferase: purF (ABNF92_00410).
2. 5-Phosphoribosylamine => 5'-Phosphoribosylglycinamide. ATP + 5-Phosphoribosylamine + Glycine <=> ADP + Orthophosphate + 5'-Phosphoribosylglycinamide (R04144, EC 6.3.4.13). Catalysed by phosphoribosylamine---glycine ligase: purD (ABNF92_13020).
3. 5'-Phosphoribosylglycinamide => 5'-Phosphoribosyl-N-formylglycinamide. 10-Formyltetrahydrofolate + 5'-Phosphoribosylglycinamide <=> Tetrahydrofolate + 5'-Phosphoribosyl-N-formylglycinamide (R04325, EC 2.1.2.2). Catalysed by phosphoribosylglycinamide formyltransferase 1: purN (ABNF92_02930).
4. 5'-Phosphoribosyl-N-formylglycinamide => 2-(Formamido)-N1-(5'-phosphoribosyl)acetamidine. ATP + 5'-Phosphoribosyl-N-formylglycinamide + L-Glutamine + H2O <=> ADP + Orthophosphate + 2-(Formamido)-N1-(5'-phosphoribosyl)acetamidine + L-Glutamate (R04463, EC 6.3.5.3). Catalysed by phosphoribosylformylglycinamidine synthase: purL (ABNF92_03245).
5. 2-(Formamido)-N1-(5'-phosphoribosyl)acetamidine => Aminoimidazole ribotide. ATP + 2-(Formamido)-N1-(5'-phosphoribosyl)acetamidine <=> ADP + Orthophosphate + Aminoimidazole ribotide (R04208, EC 6.3.3.1). Catalysed by phosphoribosylformylglycinamidine cyclo-ligase: purM (ABNF92_02925).
6. Aminoimidazole ribotide => 5-Carboxyamino-1-(5-phospho-D-ribosyl)imidazole. Reaction R07404.
7. 5-Carboxyamino-1-(5-phospho-D-ribosyl)imidazole <=> 1-(5-Phospho-D-ribosyl)-5-amino-4-imidazolecarboxylate (R07405, EC 5.4.99.18). Catalysed by 5-(carboxyamino)imidazole ribonucleotide mutase: purE (ABNF92_17540).
8. 1-(5-Phospho-D-ribosyl)-5-amino-4-imidazolecarboxylate <=> 1-(5'-Phosphoribosyl)-5-amino-4-(N-succinocarboxamide)-imidazole. ATP + 1-(5-Phospho-D-ribosyl)-5-amino-4-imidazolecarboxylate + L-Aspartate <=> ADP + Orthophosphate + 1-(5'-Phosphoribosyl)-5-amino-4-(N-succinocarboxamide)-imidazole (R04591, EC 6.3.2.6). Catalysed by phosphoribosylaminoimidazole-succinocarboxamide synthase: purC (ABNF92_19175).
9. 1-(5'-Phosphoribosyl)-5-amino-4-(N-succinocarboxamide)-imidazole <=> 1-(5'-Phosphoribosyl)-5-amino-4-imidazolecarboxamide. 1-(5'-Phosphoribosyl)-5-amino-4-(N-succinocarboxamide)-imidazole <=> Fumarate + 1-(5'-Phosphoribosyl)-5-amino-4-imidazolecarboxamide (R04559, EC 4.3.2.2). Catalysed by adenylosuccinate lyase: purB (ABNF92_18855).
10. 1-(5'-Phosphoribosyl)-5-amino-4-imidazolecarboxamide => 1-(5'-Phosphoribosyl)-5-formamido-4-imidazolecarboxamide. 10-Formyltetrahydrofolate + 1-(5'-Phosphoribosyl)-5-amino-4-imidazolecarboxamide <=> Tetrahydrofolate + 1-(5'-Phosphoribosyl)-5-formamido-4-imidazolecarboxamide (R04560, EC 2.1.2.3). Catalysed by phosphoribosylaminoimidazolecarboxamide formyltransferase / IMP cyclohydrolase: purH (ABNF92_13025).
11. 1-(5'-Phosphoribosyl)-5-formamido-4-imidazolecarboxamide <=> IMP. IMP + H2O <=> 1-(5'-Phosphoribosyl)-5-formamido-4-imidazolecarboxamide (R01127, EC 3.5.4.10). Catalysed by phosphoribosylaminoimidazolecarboxamide formyltransferase / IMP cyclohydrolase: purH.

Reaction sequence 2 (genes listed for only part of it):
1. IMP => N6-(1,2-Dicarboxyethyl)-AMP. Reaction R01135.
2. N6-(1,2-Dicarboxyethyl)-AMP => AMP. N6-(1,2-Dicarboxyethyl)-AMP <=> Fumarate + AMP (R01083, EC 4.3.2.2). Catalysed by adenylosuccinate lyase: purB.
3. AMP <=> ADP. ATP + AMP <=> 2 ADP (R00127, EC 2.7.4.3). Catalysed by adenylate kinase: adk (ABNF92_05590).
4. ADP <=> ATP. ATP + NDP <=> ADP + Nucleoside triphosphate (R00331, EC 2.7.4.6). Catalysed by nucleoside-diphosphate kinase: ndk (ABNF92_01950).

Reaction sequence 3 (genes listed for only part of it):
1. AMP => IMP. Reaction R00181.
2. IMP => Inosine. IMP + H2O <=> Inosine + Orthophosphate (R01126, EC 3.1.3.5, 3.1.3.-). Catalysed by 5'/3'-nucleotidase: surE (ABNF92_03025); GMP/IMP 5'-nucleotidase: yrfG (ABNF92_11675).
3. From the substrate of step 1: AMP => Adenosine. AMP + H2O <=> Adenosine + Orthophosphate (R00183, EC 3.1.3.5). Catalysed by 5'/3'-nucleotidase: surE.
4. Adenosine => Inosine. Adenosine + H2O <=> Inosine + Ammonia (R01560, EC 3.5.4.4). Catalysed by purine-nucleoside/S-methyl-5'-thioadenosine phosphorylase / adenosine deaminase: pgeF (ABNF92_06655).
5. Inosine <=> Hypoxanthine. Inosine + Orthophosphate <=> Hypoxanthine + alpha-D-Ribose 1-phosphate (R01863, EC 2.4.2.1). Catalysed by purine-nucleoside/S-methyl-5'-thioadenosine phosphorylase / adenosine deaminase: pgeF.
6. Hypoxanthine => Xanthine. Reaction R01768 or R01769.
7. Xanthine => Urate. Reaction R02103 or R02107.

Reaction sequence 4 (genes listed for only part of it):
1. IMP => Xanthosine 5'-phosphate. IMP + NAD+ + H2O <=> Xanthosine 5'-phosphate + NADH + H+ (R01130, EC 1.1.1.205). Catalysed by IMP dehydrogenase: guaB (ABNF92_19035).
2. Xanthosine 5'-phosphate => GMP. Reaction R01230 or R01231.
3. GMP <=> GDP. ATP + GMP <=> ADP + GDP (R00332, EC 2.7.4.8). Catalysed by guanylate kinase: gmk (ABNF92_07805).
4. GDP <=> GTP. ATP + GDP <=> ADP + GTP (R00330, EC 2.7.4.6). Catalysed by nucleoside-diphosphate kinase: ndk.

Reaction sequence 5 (genes listed for only part of it):
1. GMP => Guanosine. GMP + H2O <=> Guanosine + Orthophosphate (R01227, EC 3.1.3.5, 3.1.3.-). Catalysed by 5'/3'-nucleotidase: surE; GMP/IMP 5'-nucleotidase: yrfG.
2. Guanosine <=> Guanine. Guanosine + Orthophosphate <=> Guanine + alpha-D-Ribose 1-phosphate (R02147, EC 2.4.2.1). Catalysed by purine-nucleoside/S-methyl-5'-thioadenosine phosphorylase / adenosine deaminase: pgeF.
3. Guanine => Xanthine. Reaction R01676.
4. Xanthine => Urate. Reaction R02103 or R02107.

Further reactions:
1-(5'-Phosphoribosyl)-5-amino-4-imidazolecarboxamide <=> 5-Amino-4-imidazolecarboxyamide. 1-(5'-Phosphoribosyl)-5-amino-4-imidazolecarboxamide + Diphosphate <=> 5-Amino-4-imidazolecarboxyamide + 5-Phospho-alpha-D-ribose 1-diphosphate (R04378, EC 2.4.2.7). Catalysed by adenine phosphoribosyltransferase: ABNF92_16480.
AMP => Adenine. AMP + H2O <=> Adenine + D-Ribose 5-phosphate (R00182, EC 3.2.2.4). Catalysed by pyrimidine/purine-5'-nucleotide nucleosidase: ppnN (ABNF92_12100).
dAMP <=> dADP. ATP + dAMP <=> ADP + dADP (R01547, EC 2.7.4.3). Catalysed by adenylate kinase: adk.
dADP <=> dATP. ATP + dADP <=> ADP + dATP (R01137, EC 2.7.4.6). Catalysed by nucleoside-diphosphate kinase: ndk.
dAMP <=> Deoxyadenosine. dAMP + H2O <=> Deoxyadenosine + Orthophosphate (R02088, EC 3.1.3.5, 3.1.3.89). Catalysed by 5'/3'-nucleotidase: surE; 5'-deoxynucleotidase: yfbR (ABNF92_10080).
AMP <=> Adenine. AMP + Diphosphate <=> Adenine + 5-Phospho-alpha-D-ribose 1-diphosphate (R00190, EC 2.4.2.7). Catalysed by adenine phosphoribosyltransferase: ABNF92_16480.
Adenosine <=> Adenine. Adenosine + Orthophosphate <=> Adenine + alpha-D-Ribose 1-phosphate (R01561, EC 2.4.2.1). Catalysed by purine-nucleoside/S-methyl-5'-thioadenosine phosphorylase / adenosine deaminase: pgeF.
Xanthosine 5'-phosphate => Xanthosine. Xanthosine 5'-phosphate + H2O <=> Xanthosine + Orthophosphate (R02719, EC 3.1.3.5). Catalysed by 5'/3'-nucleotidase: surE.
Urea => HCO3- + Ammonia. Urea + 2 H2O <=> HCO3- + 2 Ammonia (R13420, EC 3.5.1.5). Catalysed by urease subunit alpha: ureC (ABNF92_14895); urease subunit gamma: ureA (ABNF92_14885).
ATP => AMP. ATP + H2O <=> AMP + Diphosphate (R00087, EC 3.6.1.9). Catalysed by nucleoside triphosphate diphosphatase: mazG (ABNF92_05615).
3',5'-Cyclic AMP => AMP. 3',5'-Cyclic AMP + H2O <=> AMP (R00191, EC 3.1.4.53). Catalysed by 3',5'-cyclic-AMP phosphodiesterase: cpdA (ABNF92_06990).
dGDP <=> dGTP. ATP + dGDP <=> ADP + dGTP (R01857, EC 2.7.4.6). Catalysed by nucleoside-diphosphate kinase: ndk.
dGTP => dGMP. dGTP + H2O <=> dGMP + Diphosphate (R01855, EC 3.6.1.-). Catalysed by XTP/dITP diphosphohydrolase: rdgB (ABNF92_08290).
dGMP <=> Deoxyguanosine. dGMP + H2O <=> Deoxyguanosine + Orthophosphate (R01968, EC 3.1.3.5, 3.1.3.89). Catalysed by 5'/3'-nucleotidase: surE; 5'-deoxynucleotidase: yfbR.
dGMP <=> dGDP. ATP + dGMP <=> ADP + dGDP (R02090, EC 2.7.4.8). Catalysed by guanylate kinase: gmk.
N6-Succino-2-amino-2'-deoxyadenylate => dZMP. N6-Succino-2-amino-2'-deoxyadenylate <=> dZMP + Fumarate (R12851, EC 4.3.2.2). Catalysed by adenylosuccinate lyase: purB.
dZMP => dZDP. dZMP + ATP <=> dZDP + ADP (R12852, EC 2.7.4.8). Catalysed by guanylate kinase: gmk.
dZDP => dZTP. dZDP + ATP <=> dZTP + ADP (R12853, EC 2.7.4.6). Catalysed by nucleoside-diphosphate kinase: ndk.
GTP => GMP. GTP + H2O <=> GMP + Diphosphate (R00426, EC 3.6.1.9). Catalysed by nucleoside triphosphate diphosphatase: mazG.
GTP => Guanosine 3'-diphosphate 5'-triphosphate. ATP + GTP <=> AMP + Guanosine 3'-diphosphate 5'-triphosphate (R00429, EC 2.7.6.5). Catalysed by GTP pyrophosphokinase: relA (ABNF92_05620); GTP diphosphokinase / guanosine-3',5'-bis(diphosphate) 3'-diphosphatase: ABNF92_07795.
Guanosine 3'-diphosphate 5'-triphosphate <=> Guanosine 3',5'-bis(diphosphate). Guanosine 3'-diphosphate 5'-triphosphate + H2O <=> Guanosine 3',5'-bis(diphosphate) + Orthophosphate (R03409, EC 3.6.1.11, 3.6.1.40). Catalysed by exopolyphosphatase / guanosine-5'-triphosphate,3'-diphosphate pyrophosphatase: ppx (ABNF92_08550).
Guanosine 3',5'-bis(diphosphate) <=> GDP. Guanosine 3',5'-bis(diphosphate) + H2O <=> GDP + Diphosphate (R00336, EC 3.1.7.2). Catalysed by GTP diphosphokinase / guanosine-3',5'-bis(diphosphate) 3'-diphosphatase: ABNF92_07795.
IDP <=> ITP. ATP + IDP <=> ADP + ITP (R00722, EC 2.7.4.6). Catalysed by nucleoside-diphosphate kinase: ndk.
ITP => IMP. ITP + H2O <=> IMP + Diphosphate (R00720, EC 3.6.1.66). Catalysed by XTP/dITP diphosphohydrolase: rdgB; nucleoside triphosphate diphosphatase: mazG.
XTP => Xanthosine 5'-phosphate. XTP + H2O <=> Xanthosine 5'-phosphate + Diphosphate (R02720, EC 3.6.1.66). Catalysed by XTP/dITP diphosphohydrolase: rdgB.
dIDP <=> dITP. ATP + dIDP <=> ADP + dITP (R03530, EC 2.7.4.6). Catalysed by nucleoside-diphosphate kinase: ndk.
dITP => 2'-Deoxyinosine 5'-phosphate. dITP + H2O <=> 2'-Deoxyinosine 5'-phosphate + Diphosphate (R03531, EC 3.6.1.66). Catalysed by XTP/dITP diphosphohydrolase: rdgB.
3'-AMP => Adenosine. 3'-AMP + H2O <=> Adenosine + Orthophosphate (R01562, EC 3.1.3.6). Catalysed by 5'/3'-nucleotidase: surE.
Guanosine 3'-phosphate => Guanosine. Guanosine 3'-phosphate + H2O <=> Guanosine + Orthophosphate (R02148, EC 3.1.3.6). Catalysed by 5'/3'-nucleotidase: surE.
Sulfate => Adenylyl sulfate. ATP + Sulfate <=> Diphosphate + Adenylyl sulfate (R00529, EC 2.7.7.4). Catalysed by sulfate adenylyltransferase subunit 1: cysN (ABNF92_16875), cysN (ABNF92_17305); sulfate adenylyltransferase subunit 2: cysD (ABNF92_16880), cysD (ABNF92_17300).
Adenylyl sulfate => 3'-Phosphoadenylyl sulfate. ATP + Adenylyl sulfate <=> ADP + 3'-Phosphoadenylyl sulfate (R00509, EC 2.7.1.25). Catalysed by adenylylsulfate kinase: cysC (ABNF92_17310).

Name of this pathway: Purine metabolism - Marinobacter sp. MMG032
KEGG pathway mamm00230
Class: Metabolism > Nucleotide metabolism

Modules complete in this genome:
De novo purine biosynthesis, PRPP + glutamine => IMP (M00048)
Adenine ribonucleotide biosynthesis, IMP => ADP,ATP (M00049)
